Lipopolysaccharide biosynthesis in Haemophilus haemolyticus
Subsystem of 726.440 (emmamglass/PATHGENN), a genome-scale metabolic model of Haemophilus haemolyticus. It holds 21 reactions and 24 genes.
The model file names no subsystems; reactions are grouped by the subsystem or pathway that their identifiers have in BiGG, VMH, KEGG or MetaCyc, so a group may be only a fragment of its pathway.
Identifiers like hiu:HIB_13370 are KEGG genes, often of other species, which seem to stand in for this genome's matching genes.

1. sedoheptulose 7-phosphate isomerase (rxn13947_c), EC 5.3.1.28
   Sedoheptulose7-phosphate <=> D-Glycero-D-manno-heptose7-phosphate  (cytosol)
   Genes: hiu:HIB_13370 or hit:NTHI1959

2. D-glycero-D-manno-heptose 7-phosphate kinase (rxn13941_c), EC 2.7.1.167
   ATP + D-Glycero-D-manno-heptose7-phosphate <=> ADP + H+ + D-Glycero-D-manno-heptose1-7-bisphosphate  (cytosol)
   Genes: hic:NTHIC486_01179

3. D-Glycero-Beta-D-Manno-Heptose 1,7-Bisphosphate 7-Phosphohydrolase (rxn03919_c), EC 3.1.3.82
   D-Glycero-D-manno-heptose1-7-bisphosphate + H2O <=> D-Glycero-D-manno-heptose1-phosphate + Phosphate  (cytosol)
   Genes: hip:CGSHiEE_02095

4. D-glycero-D-manno-hepose 1-phosphate adenyltransferase (rxn13940_c), EC 2.7.7.70
   ATP + D-Glycero-D-manno-heptose1-phosphate => PPi + ADP-D-glycero-D-manno-heptose  (cytosol)
   Genes: hic:NTHIC486_01179

5. ADP-D-glycero-D-manno-heptose 6-epimerase (rxn03511_c), EC 5.1.3.20
   ADP-D-glycero-D-manno-heptose <=> ADP-L-glycero-D-manno-heptose  (cytosol)
   Genes: hiz:R2866_1286

6. D-glycero-alpha-D-manno-heptose 7-phosphate aldose-ketose-isomerase (rxn16611_c), EC 5.3.1.28
   Sedoheptulose7-phosphate <=> (5R)-5-[(1R)-1-hydroxy-2-(phosphonatooxy)ethyl]-alpha-D-lyxopyranose  (cytosol)
   Genes: hiu:HIB_13370 or hit:NTHI1959

7. 2-Dehydro-3-deoxy-D-octonate-8-phosphate (rxn32365_c), EC 2.5.1.55, 4.1.2.16
   D-Arabinose5-phosphate + H2O + Phosphoenolpyruvate => 3-Deoxy-D-manno-octulosonate8-phosphate + Phosphate  (cytosol)
   Genes: hhz:NCTC10839_01306

8. 3-Deoxy-Manno-Octulosonate-8-Phosphatase (rxn32076_c), EC 3.1.3.45
   H2O + 3-Deoxy-D-manno-octulosonate8-phosphate => KDO + Phosphate  (cytosol)
   Genes: era:ERE_05920 or hiw:NTHI477_00463

9. CTP:3-deoxy-D-manno-octulosonate cytidylyltransferase (rxn02405_c), EC 2.7.7.38
   CTP + KDO => CMP-KDO + PPi + H+  (cytosol)
   Genes: hay:C3V42_01720

10. Cmp-3-Deoxy-D-Manno-Oct-2-Ulosonate:(Kdo)-Lipid Iva 3-Deoxy-D-Manno-Oct-2-Ulosonate Transferase (rxn03439_c), EC 2.4.99.13
   CMP-KDO + KDO-lipid IV(A) <=> kdo2-lipid iva + CMP + H+  (cytosol)
   Genes: hhl:Halha_2401 or hhz:NCTC10839_00551 or hor:Hore_18890

11. LAUROYLACYLTRAN-RXN (rxn20026_c), EC 2.3.1.-, 2.3.1.241
   kdo2-lipid iva + Dodecanoyl-ACP <=> Lauroyl-KDO2-lipid IV(A) + ACP  (cytosol)
   Genes: hiu:HIB_16870

12. Endotoxin Synthesis (myristoyl transferase) (rxn06848_c), EC 2.3.1.-
   kdo2-lipid a + ACP <=> Lauroyl-KDO2-lipid IV(A) + Myristoyl-ACP  (cytosol)
   Genes: hiz:R2866_0389 or btrh:F543_17070

13. (R)-3-Hydroxytetradecanoly-[Acyl-Carrier-Protein]:Udp-N-Acetyl-Glucosamine 3-O-(3-Hydroxytetradecanoyl)Transferase (rxn06729_c), EC 2.3.1.129
   UDP-N-acetylglucosamine + H+ + HMA <=> UDP-3-O-(beta-hydroxymyristoyl)-N-acetylglucosamine + ACP  (cytosol)
   Genes: hay:C3V42_05825

14. LpxC deacetylase (rxn31098_c), EC 3.5.1.108
   H2O + UDP-3-O-(beta-hydroxymyristoyl)-N-acetylglucosamine <=> Acetate + UDP-3-O-(beta-hydroxymyristoyl)-D-glucosamine  (cytosol)
   Genes: hhz:NCTC10839_01097

15. (3R)-3-Hydroxymyristoyl-[Acyl-Carrier Protein]:Udp-3-O-[(3R)-3-Hydroxymyristoyl]-Alpha-D-Glucosamine N-Acetyltransferase (rxn06723_c), EC 2.3.1.191
   UDP-2,3-bis(3-hydroxytetradecanoyl)glucosamine + ACP <=> UDP-3-O-(beta-hydroxymyristoyl)-D-glucosamine + HMA  (cytosol)
   Genes: hhz:NCTC10839_00874

16. Cmp-3-Deoxy-D-Manno-Oct-2-Ulosonate:Lipid Iva 3-Deoxy-D-Manno-Oct-2-Ulosonate Transferase (rxn03182_c), EC 2.4.99.12
   CMP-KDO + Lipid IV(A) <=> KDO-lipid IV(A) + CMP + H+  (cytosol)
   Genes: hhl:Halha_2401 or hhz:NCTC10839_00551 or hor:Hore_18890

17. Atp:(Kdo)-Lipid Iva 3-Deoxy-Alpha-D-Manno-Oct-2-Ulopyranose 4-Phosphotransferase (rxn21639_c), EC 2.7.1.166
   KDO-lipid IV(A) + ATP <=> 4-O-Phospho-alpha-Kdo-(2->6)-lipid IVA + ADP + H+  (cytosol)
   Genes: hin:HI0260.1

18. D-Glycero-Alpha-D-Manno-Heptose 1,7-Bisphosphate 7-Phosphohydrolase (rxn16613_c), EC 3.1.3.83
   (5R)-5-[(1R)-1-hydroxy-2-(phosphonatooxy)ethyl]-1-O-phosphonato-alpha-D-lyxopyranose + H2O <=> 1-O-phosphonato-D-glycero-alpha-D-manno-heptopyranose + Phosphate  (cytosol)
   Genes: hip:CGSHiEE_02095

19. Udp-2,3-Diacylglucosamine Pyrophosphatase (rxn20046_c), EC 3.6.1.54
   H2O + UDP-2,3-bis(3-hydroxytetradecanoyl)glucosamine => 2 H+ + UMP + Lipid X  (cytosol)
   Genes: hit:NTHI0892

20. Udp-2,3-Bis(3-Hydroxytetradecanoyl)Glucosamine:2,3-Bis-(3-Hydroxytetradecanoyl)-Alpha-D-Glucosaminyl-1-Phosphate 2,3-Bis(3-Hydroxytetradecanoyl)-Glucosaminyltransferase (rxn03159_c), EC 2.4.1.182
   UDP-2,3-bis(3-hydroxytetradecanoyl)glucosamine + Lipid X <=> Lipid A disaccharide + UDP  (cytosol)
   Genes: bacc:BRDCF_p905 or hia:H733_1392

21. Lipid-A 4'-Kinase (rxn27286_c), EC 2.7.1.130
   ATP + Lipid A disaccharide <=> Lipid IV(A) + ADP + H+  (cytosol)
   Genes: nst:Nstercoris_02039 or hhz:NCTC10839_01032